Pathway: Peptidoglycan biosynthesis - Bartonella sp. JB63
KEGG pathway barj00550
Organism: Bartonella sp. JB63 (Prokaryotes > Bacteria > Alphaproteobacteria > Bartonella)
Genes are placed on KEGG's reference pathway by orthology. The organism may not use every step.
Class: Metabolism > Glycan biosynthesis and metabolism

[Reactions]
UDP-N-acetyl-alpha-D-glucosamine => UDP-N-acetyl-3-(1-carboxyvinyl)-D-glucosamine. Phosphoenolpyruvate + UDP-N-acetyl-alpha-D-glucosamine <=> UDP-N-acetyl-3-(1-carboxyvinyl)-D-glucosamine + Orthophosphate (R00660, EC 2.5.1.7). Catalysed by UDP-N-acetylglucosamine 1-carboxyvinyltransferase: BJB63x_010370.
UDP-N-acetyl-3-(1-carboxyvinyl)-D-glucosamine => UDP-N-acetylmuramate. UDP-N-acetylmuramate + NAD+ <=> UDP-N-acetyl-3-(1-carboxyvinyl)-D-glucosamine + NADH + H+ (R03191, EC 1.3.1.98). Catalysed by UDP-N-acetylmuramate dehydrogenase: BJB63x_008470.
UDP-N-acetylmuramate => UDP-N-acetylmuramoyl-L-alanine. ATP + UDP-N-acetylmuramate + L-Alanine <=> ADP + Orthophosphate + UDP-N-acetylmuramoyl-L-alanine (R03193, EC 6.3.2.8). Catalysed by UDP-N-acetylmuramate--alanine ligase: BJB63x_008480.
UDP-N-acetylmuramoyl-L-alanine => UDP-N-acetylmuramoyl-L-alanyl-D-glutamate. ATP + UDP-N-acetylmuramoyl-L-alanine + D-Glutamate <=> ADP + Orthophosphate + UDP-N-acetylmuramoyl-L-alanyl-D-glutamate (R02783, EC 6.3.2.9). Catalysed by UDP-N-acetylmuramoylalanine--D-glutamate ligase: BJB63x_008510.
UDP-N-acetylmuramoyl-L-alanyl-gamma-D-glutamyl-L-lysine + D-Alanyl-D-alanine => UDPMurNAc(oyl-L-Ala-D-gamma-Glu-L-Lys-D-Ala-D-Ala). ATP + UDP-N-acetylmuramoyl-L-alanyl-gamma-D-glutamyl-L-lysine + D-Alanyl-D-alanine <=> ADP + Orthophosphate + UDPMurNAc(oyl-L-Ala-D-gamma-Glu-L-Lys-D-Ala-D-Ala) (R04573, EC 6.3.2.10). Catalysed by UDP-N-acetylmuramoyl-tripeptide--D-alanyl-D-alanine ligase: BJB63x_008530.
UDPMurNAc(oyl-L-Ala-D-gamma-Glu-L-Lys-D-Ala-D-Ala) + di-trans,poly-cis-Undecaprenyl phosphate => MurAc(oyl-L-Ala-D-gamma-Glu-L-Lys-D-Ala-D-Ala)-diphospho-undecaprenol. UDPMurNAc(oyl-L-Ala-D-gamma-Glu-L-Lys-D-Ala-D-Ala) + di-trans,poly-cis-Undecaprenyl phosphate <=> UMP + MurAc(oyl-L-Ala-D-gamma-Glu-L-Lys-D-Ala-D-Ala)-diphospho-undecaprenol (R05629, EC 2.7.8.13). Catalysed by phospho-N-acetylmuramoyl-pentapeptide-transferase: BJB63x_008520.
MurAc(oyl-L-Ala-D-gamma-Glu-L-Lys-D-Ala-D-Ala)-diphospho-undecaprenol => Undecaprenyl-diphospho-N-acetylmuramoyl-(N-acetylglucosamine)-L-alanyl-gamma-D-glutamyl-L-lysyl-D-alanyl-D-alanine. MurAc(oyl-L-Ala-D-gamma-Glu-L-Lys-D-Ala-D-Ala)-diphospho-undecaprenol + UDP-N-acetyl-alpha-D-glucosamine <=> Undecaprenyl-diphospho-N-acetylmuramoyl-(N-acetylglucosamine)-L-alanyl-gamma-D-glutamyl-L-lysyl-D-alanyl-D-alanine + UDP (R05662, EC 2.4.1.227). Catalysed by UDP-N-acetylglucosamine--N-acetylmuramyl-(pentapeptide) pyrophosphoryl-undecaprenol N-acetylglucosamine transferase: BJB63x_008490.
UDP-N-acetylmuramoyl-L-alanyl-D-glutamate => UDP-N-acetylmuramoyl-L-alanyl-gamma-D-glutamyl-meso-2,6-diaminopimelate. ATP + UDP-N-acetylmuramoyl-L-alanyl-D-glutamate + meso-2,6-Diaminoheptanedioate <=> ADP + Orthophosphate + UDP-N-acetylmuramoyl-L-alanyl-gamma-D-glutamyl-meso-2,6-diaminopimelate (R02788, EC 6.3.2.13). Catalysed by UDP-N-acetylmuramoyl-L-alanyl-D-glutamate--2,6-diaminopimelate ligase: BJB63x_008540.
UDP-N-acetylmuramoyl-L-alanyl-gamma-D-glutamyl-meso-2,6-diaminopimelate + D-Alanyl-D-alanine => UDP-N-acetylmuramoyl-L-alanyl-D-glutamyl-6-carboxy-L-lysyl-D-alanyl-D-alanine. ATP + UDP-N-acetylmuramoyl-L-alanyl-gamma-D-glutamyl-meso-2,6-diaminopimelate + D-Alanyl-D-alanine <=> ADP + Orthophosphate + UDP-N-acetylmuramoyl-L-alanyl-D-glutamyl-6-carboxy-L-lysyl-D-alanyl-D-alanine (R04617, EC 6.3.2.10). Catalysed by UDP-N-acetylmuramoyl-tripeptide--D-alanyl-D-alanine ligase: BJB63x_008530.
UDP-N-acetylmuramoyl-L-alanyl-D-glutamyl-6-carboxy-L-lysyl-D-alanyl-D-alanine + di-trans,poly-cis-Undecaprenyl phosphate => Undecaprenyl-diphospho-N-acetylmuramoyl-L-alanyl-D-glutamyl-meso-2,6-diaminopimeloyl-D-alanyl-D-alanine. UDP-N-acetylmuramoyl-L-alanyl-D-glutamyl-6-carboxy-L-lysyl-D-alanyl-D-alanine + di-trans,poly-cis-Undecaprenyl phosphate <=> UMP + Undecaprenyl-diphospho-N-acetylmuramoyl-L-alanyl-D-glutamyl-meso-2,6-diaminopimeloyl-D-alanyl-D-alanine (R05630, EC 2.7.8.13). Catalysed by phospho-N-acetylmuramoyl-pentapeptide-transferase: BJB63x_008520.
Undecaprenyl-diphospho-N-acetylmuramoyl-L-alanyl-D-glutamyl-meso-2,6-diaminopimeloyl-D-alanyl-D-alanine => Undecaprenyl-diphospho-N-acetylmuramoyl-(N-acetylglucosamine)-L-alanyl-D-glutamyl-meso-2,6-diaminopimeloyl-D-alanyl-D-alanine. Undecaprenyl-diphospho-N-acetylmuramoyl-L-alanyl-D-glutamyl-meso-2,6-diaminopimeloyl-D-alanyl-D-alanine + UDP-N-acetyl-alpha-D-glucosamine <=> Undecaprenyl-diphospho-N-acetylmuramoyl-(N-acetylglucosamine)-L-alanyl-D-glutamyl-meso-2,6-diaminopimeloyl-D-alanyl-D-alanine + UDP (R05032, EC 2.4.1.227). Catalysed by UDP-N-acetylglucosamine--N-acetylmuramyl-(pentapeptide) pyrophosphoryl-undecaprenol N-acetylglucosamine transferase: BJB63x_008490.
UDP-N-acetyl-3-(1-carboxyvinyl)-D-glucosamine => UDP-N-acetylmuramate. UDP-N-acetylmuramate + NADP+ <=> UDP-N-acetyl-3-(1-carboxyvinyl)-D-glucosamine + NADPH + H+ (R03192, EC 1.3.1.98). Catalysed by UDP-N-acetylmuramate dehydrogenase: BJB63x_008470.
D-Alanine <=> D-Alanyl-D-alanine. ATP + 2 D-Alanine <=> ADP + Orthophosphate + D-Alanyl-D-alanine (R01150, EC 6.3.2.4). Catalysed by D-alanine-D-alanine ligase: BJB63x_008460.
di-trans,poly-cis-Undecaprenyl diphosphate => di-trans,poly-cis-Undecaprenyl phosphate. di-trans,poly-cis-Undecaprenyl diphosphate + H2O <=> di-trans,poly-cis-Undecaprenyl phosphate + Orthophosphate (R05627, EC 3.6.1.27). Catalysed by undecaprenyl-diphosphatase: BJB63x_003950.

[Other genes on the map]
BJB63x_002410: penicillin-binding protein 1A [K05366; EC 2.4.99.28, 3.4.16.4]
BJB63x_005880: penicillin-binding protein 1A [K05366; EC 2.4.99.28, 3.4.16.4]
BJB63x_008500: cell division protein FtsW [K03588; EC 2.4.99.28]
BJB63x_008550: cell division protein FtsI (penicillin-binding protein 3) [K03587; EC 3.4.16.4]
BJB63x_006030: D-alanyl-D-alanine carboxypeptidase (penicillin-binding protein 5/6) [K07258; EC 3.4.16.4]
BJB63x_007300: penicillin-binding protein 6, Serine peptidase, MEROPS family S11 [K07258; EC 3.4.16.4]
